One subsystem of PstKB (ampinzonv/PstKB), a genome-scale metabolic model of an organism or community that the file does not name: 3 reactions.
The model file names no subsystems; reactions are grouped by the subsystem or pathway that their identifiers have in BiGG, VMH, KEGG or MetaCyc, so a group may be only a fragment of its pathway.

1. RXN-9278, EC 1.14.13.-
   NADPH + H+ + Nonaprenyl-4-hydroxybenzoate + O2 => NADP + H2O + 3,4-dihydroxy-5-all-trans-nonaprenylbenzoate  (m0)

2. 3-nonaprenyl-4,5-dihydroxybenzoate methyltransferase, EC 2.1.1.114
   S-Adenosyl-L-methionine + 3,4-dihydroxy-5-all-trans-nonaprenylbenzoate <=> H+ + S-Adenosyl-homocysteine + 3-(3,7,11,15,19,23-nonamethyltetracosa-2,6,10,14,18,22-hexaenyl) -4-hydroxy-5-methoxy-benzoic acid  (m0)

3. RXN-9284, EC 4.1.1.-
   H+ + 3-(3,7,11,15,19,23-nonamethyltetracosa-2,6,10,14,18,22-hexaenyl) -4-hydroxy-5-methoxy-benzoic acid => CO2 + 2-methoxy-6-(all-trans-nonaprenyl)phenol  (m0)

Subsystem: ubiquinol-9 biosynthesis (eukaryotic)